Peptidoglycan biosynthesis in Xanthomonas oryzae pv. oryzicola BLS256
Subsystem of Path2Models BMID000000142697, a genome-scale metabolic model of Xanthomonas oryzae pv. oryzicola BLS256. It holds 14 reactions and 11 genes.
The model assigns no subsystems; reactions are grouped by the KEGG pathway of their KEGG reaction, so a group may be only a fragment of its pathway. Arrows are two-way because the pipeline did not curate directions.

1. UDP-N-acetylmuramoyl-L-alanyl-D-glutamyl-meso-2,6-diaminoheptanedioate:D-alanyl-D-alanine ligase(ADP-forming), EC 6.3.2.10, 6.3.2.15
   H(+) + UDP-N-acetylmuramoyl-L-alanyl-D-glutamyl-6-carboxy-L-lysyl-D-alanyl-D-alanine + ADP + phosphate <-> UDP-N-acetylmuramoyl-L-alanyl-D-gamma-glutamyl-meso-2,6-diaminoheptanedioate(4-) + ATP + D-alanyl-D-alanine  (intracellular)
   Genes: XOC_0840
   KEGG R04617

2. D-alanine:D-alanine ligase (ADP-forming), EC 6.3.2.4
   H(+) + D-alanyl-D-alanine + ADP + phosphate <-> 2 D-alanine zwitterion + ATP  (intracellular)
   Genes: XOC_0337 or XOC_0845
   KEGG R01150

3. UDP-N-acetylmuramoyl-L-alanyl-D-glutamyl-L-lysine:alanyl-D-alanine ligase (ADP-forming), EC 6.3.2.10
   H(+) + ADP + UDP-N-acetyl-alpha-D-muramoyl-L-alanyl-gamma-D-glutamyl-L-lysyl-D-alanyl-D-alanine + phosphate <-> ATP + D-alanyl-D-alanine + UDP-N-acetylmuramoyl-L-alanyl-D-gamma-glutamyl-L-lysine(3-)  (intracellular)
   Genes: XOC_0840
   KEGG R04573

4. UDP-N-acetylmuramoyl-L-alanyl-D-glutamate:(L)-meso-2,6-diaminoheptanedioate gamma-ligase (ADP-forming), EC 6.3.2.13
   H(+) + UDP-N-acetylmuramoyl-L-alanyl-D-gamma-glutamyl-meso-2,6-diaminoheptanedioate(4-) + ADP + phosphate <-> ATP + meso-2,6-diaminopimelic acid dizwitterion + UDP-N-acetylmuramoyl-L-alanyl-D-glutamate(4-)  (intracellular)
   Genes: XOC_0839
   KEGG R02788

5. UDP-N-acetylmuramoyl-L-alanine:D-glutamate ligase(ADP-forming), EC 6.3.2.9
   H(+) + ADP + phosphate + UDP-N-acetylmuramoyl-L-alanyl-D-glutamate(4-) <-> UDP-N-acetylmuramoyl-L-alaninate(3-) + ATP + D-glutamate  (intracellular)
   Genes: XOC_1508
   KEGG R02783

6. UDP-N-acetylmuramate:L-alanine ligase (ADP-forming), EC 6.3.2.8
   H(+) + UDP-N-acetylmuramoyl-L-alaninate(3-) + ADP + phosphate <-> ATP + L-alanine zwitterion + UDP-N-acetyl-alpha-D-muramate  (intracellular)
   Genes: XOC_0844
   KEGG R03193

7. UDP-N-acetylmuramate:NADP+ oxidoreductase, EC 1.1.1.158
   H(+) + NADH(2-) + UDP-N-acetyl-3-O-(1-carboxylatovinyl)-alpha-D-glucosamine <-> UDP-N-acetyl-alpha-D-muramate + NAD(+)  (intracellular)
   Genes: XOC_2189
   KEGG R03191

8. UDP-N-acetylmuramate:NADP+ oxidoreductase, EC 1.1.1.158
   H(+) + UDP-N-acetyl-3-O-(1-carboxylatovinyl)-alpha-D-glucosamine + NADPH <-> NADP(+) + UDP-N-acetyl-alpha-D-muramate  (intracellular)
   Genes: XOC_2189
   KEGG R03192

9. undecaprenyl-diphosphate phosphohydrolase, EC 3.6.1.27
   H2O + Undecaprenyl diphosphate <-> H(+) + ditrans,octacis-undecaprenyl phosphate + phosphate  (intracellular)
   Genes: XOC_0292
   KEGG R05627

10. UDPMurAc(oyl-L-Ala-D-gamma-Glu-L-Lys-D-Ala-D-Ala):undecaprenyl-phosphate phospho-N-acetylmuramoyl-pentapeptide-transferase, EC 2.7.8.13
   undecaprenyldiphosphonato-N-acetylmuramoyl-L-alanyl-D-gamma-glutamyl-L-lysyl-D-alanyl-D-alanine + UMP(2-) <-> UDP-N-acetyl-alpha-D-muramoyl-L-alanyl-gamma-D-glutamyl-L-lysyl-D-alanyl-D-alanine + ditrans,octacis-undecaprenyl phosphate  (intracellular)
   Genes: XOC_0841
   KEGG R05629

11. UDP-N-acetylmuramoyl-L-alanyl-gamma-D-glutamyl-meso-2,6-diaminopimeloyl-D-alanyl-D-alanine:undecaprenyl-phosphate phospho-N-acetylmuramoyl-pentapeptide-transferase, EC 2.7.8.13
   UDP-N-acetylmuramoyl-L-alanyl-D-glutamyl-6-carboxy-L-lysyl-D-alanyl-D-alanine + ditrans,octacis-undecaprenyl phosphate <-> N-acetylmuramoyl-L-alanyl-D-glutamyl-meso-2,6-diaminopimelyl-D-alanyl-D-alanine-diphosphoundecaprenol + UMP(2-)  (intracellular)
   Genes: XOC_0841
   KEGG R05630

12. UDP-N-acetyl-D-glucosamine:undecaprenyl-diphospho-N-acetylmuramoyl-L-alanyl-gamma-D-glutamyl-meso-2,6-diaminopimeloyl-D-alanyl-D-alanine 4-beta-N-acetylglucosaminlytransferase, EC 2.4.1.227
   H(+) + N-acetylmuramoyl-L-alanyl-D-glutamyl-meso-2,6-diaminopimelyl-D-alanyl-D-alanine-diphosphoundecaprenyl-N-acetylglucosamine + UDP <-> N-acetylmuramoyl-L-alanyl-D-glutamyl-meso-2,6-diaminopimelyl-D-alanyl-D-alanine-diphosphoundecaprenol + UDP-N-acetyl-alpha-D-glucosamine(2-)  (intracellular)
   Genes: XOC_0843
   KEGG R05032, R06174

13. Phosphoenolpyruvate:UDP-N-acetyl-D-glucosamine 1-carboxyvinyl-transferase, EC 2.5.1.7
   UDP-N-acetyl-alpha-D-glucosamine(2-) + phosphoenolpyruvate <-> UDP-N-acetyl-3-O-(1-carboxylatovinyl)-alpha-D-glucosamine + phosphate  (intracellular)
   Genes: XOC_1447
   KEGG R00660

14. UDP-N-acetyl-D-glucosamine:N-acetyl-alpha-D-muramyl(oyl-L-Ala-gamma-D-Glu-L-Lys-D-Ala-D-Ala)-diphosphoundecaprenol 4-beta-N-acetylglucosaminlytransferase, EC 2.4.1.227
   H(+) + undecaprenyldiphosphonato-N-acetyl-(N-acetylglucosaminyl)muramoyl-L-alanyl-gamma-D-glutamyl-L-lysyl-D-alanyl-D-alanine + UDP <-> undecaprenyldiphosphonato-N-acetylmuramoyl-L-alanyl-D-gamma-glutamyl-L-lysyl-D-alanyl-D-alanine + UDP-N-acetyl-alpha-D-glucosamine(2-)  (intracellular)
   Genes: XOC_0843
   KEGG R05662, R06173